One subsystem of Lactobacillus coryniformis subsp. coryniformis KCTC 3167 (Tjmoutinho/Lactobacillus), a genome-scale metabolic model of Loigolactobacillus coryniformis subsp. coryniformis KCTC 3167 = DSM 20001: 42 reactions and 37 genes.
The model file names no subsystems; reactions are grouped by the subsystem or pathway that their identifiers have in BiGG, VMH, KEGG or MetaCyc, so a group may be only a fragment of its pathway.

reaction | equation | compartment | EC | gene rule | PMID
ATP phosphohydrolase (protein-secreting) | H2O + ATP => ADP + Phosphate + H+ | cytosol | 3.6.1.15, 3.6.1.3, 3.6.1.5 | 913848_._3_._peg_._1529 or 913848_._3_._peg_._2459 | -
guanosine-3',5'-bis(diphosphate) 3'-diphosphohydrolase | H2O + Guanosine 3',5'-bis(diphosphate) => PPi + GDP | cytosol | 3.1.7.2 | 913848_._3_._peg_._815 | -
ATP:AMP phosphotransferase | ATP + AMP + H+ <=> 2 ADP | cytosol | 2.7.4.3 | 913848_._3_._peg_._2338 | -
2'-Deoxyguanosine 5'-triphosphate:oxydized-thioredoxin 2'-oxidoreductase | GTP + trdrd => H2O + dGTP + trdox | cytosol | 1.17.4.2 | 913848_._3_._peg_._437 | -
ATP:deoxyguanosine 5'-phosphotransferase | ATP + Deoxyguanosine <=> ADP + H+ + dGMP | cytosol | 2.7.1.113 | ((913848_._3_._peg_._293 or 913848_._3_._peg_._676) and (913848_._3_._peg_._293 or 913848_._3_._peg_._676)) or (913848_._3_._peg_._293 or 913848_._3_._peg_._676) | -
ATP:(d)GMP phosphotransferase | ATP + H+ + dGMP <=> ADP + dGDP | cytosol | 2.7.4.12, 2.7.4.8 | 913848_._3_._peg_._1737 or 913848_._3_._peg_._1737 | -
Adenosine ribohydrolase | H2O + Adenosine <=> D-Ribose + Adenine | cytosol | 3.2.2.1, 3.2.2.7, 3.2.2.8 | 913848_._3_._peg_._2256 or 913848_._3_._peg_._2257 | -
Xanthosine ribohydrolase | H2O + Xanthosine <=> D-Ribose + XAN | cytosol | 3.2.2.1, 3.2.2.8 | 913848_._3_._peg_._2256 or 913848_._3_._peg_._2257 | -
Inosine ribohydrolase | H2O + Inosine <=> D-Ribose + HYXN | cytosol | 3.2.2.1, 3.2.2.2, 3.2.2.8 | 913848_._3_._peg_._2256 or 913848_._3_._peg_._2257 | -
Guanosine ribohydrolase | H2O + Guanosine <=> D-Ribose + Guanine | cytosol | 3.2.2.1, 3.2.2.8 | 913848_._3_._peg_._2256 or 913848_._3_._peg_._2257 | -
GMP:diphosphate 5-phospho-alpha-D-ribosyltransferase | PRPP + Guanine => PPi + H+ + GMP | cytosol | 2.4.2.22, 2.4.2.7, 2.4.2.8 | 913848_._3_._peg_._298 | -
inosine-5'-phosphate:NADP+ oxidoreductase (aminating) | NADPH + 2 H+ + GMP => NADP + NH3 + IMP | cytosol | 1.6.6.8, 1.7.1.7 | 913848_._3_._peg_._941 | -
IMP:L-aspartate ligase (GDP-forming) | GTP + L-Aspartate + IMP => Phosphate + GDP + 2 H+ + Adenylosuccinate | cytosol | 6.3.4.4 | 913848_._3_._peg_._1241 | -
N6-(1,2-dicarboxyethyl)AMP AMP-lyase (fumarate-forming) | Adenylosuccinate <=> AMP + Fumarate | cytosol | 4.3.2.2 | 913848_._3_._peg_._1498 or 913848_._3_._peg_._1498 | -
1-(5'-Phosphoribosyl)-5-amino-4-(N-succinocarboxamide)-imidazole AMP-lyase | SAICAR <=> H+ + Fumarate + AICAR | cytosol | 4.3.2.2 | 913848_._3_._peg_._1498 or 913848_._3_._peg_._1498 | -
10-Formyltetrahydrofolate:5'-phosphoribosyl-5-amino-4-imidazolecarboxamide formyltransferase | 10-Formyltetrahydrofolate + AICAR <=> Tetrahydrofolate + FAICAR | cytosol | 2.1.2.3 | 913848_._3_._peg_._503 and 913848_._3_._peg_._503 | -
10-Formyltetrahydrofolate:5'-phosphoribosylglycinamide formyltransferase | 10-Formyltetrahydrofolate + GAR <=> H+ + Tetrahydrofolate + N-Formyl-GAR | cytosol | 2.1.2.2 | 913848_._3_._peg_._504 or 913848_._3_._peg_._504 | -
5'-Phosphoribosylformylglycinamide:L-glutamine amido-ligase (ADP-forming) | H2O + ATP + L-Glutamine + N-Formyl-GAR => ADP + Phosphate + L-Glutamate + H+ + 5'-Phosphoribosylformylglycinamidine | cytosol | 6.3.5.3 | 913848_._3_._peg_._507 and 913848_._3_._peg_._508 and 913848_._3_._peg_._509 | -
2-(Formamido)-N1-(5-phosphoribosyl)acetamidine cyclo-ligase (ADP-forming) | ATP + 5'-Phosphoribosylformylglycinamidine <=> ADP + Phosphate + H+ + AIR | cytosol | 6.3.3.1 | 913848_._3_._peg_._505 or 913848_._3_._peg_._505 | -
IMP 1,2-hydrolase (decyclizing) | H2O + IMP <=> FAICAR | cytosol | 2.1.2.3, 3.5.4.10 | 913848_._3_._peg_._503 and 913848_._3_._peg_._503 | -
IMP:NAD+ oxidoreductase | H2O + NAD + IMP <=> NADH + H+ + XMP | cytosol | 1.1.1.205 | 913848_._3_._peg_._2000 | -
ATP:GMP phosphotransferase | ATP + H+ + GMP <=> ADP + GDP | cytosol | 2.7.4.8 | 913848_._3_._peg_._1737 or 913848_._3_._peg_._1737 | -
Guanine aminohydrolase | H2O + H+ + Guanine => NH3 + XAN | cytosol | 3.5.4.3 | 913848_._3_._peg_._144 | -
hypoxanthine:NAD+ oxidoreductase | H2O + NAD + HYXN <=> NADH + H+ + XAN | cytosol | 1.17.1.4 | 913848_._3_._peg_._148 or 913848_._3_._peg_._147 or 913848_._3_._peg_._146 | -
xanthine:NAD+ oxidoreductase | H2O + NAD + XAN => NADH + H+ + Urate | cytosol | 1.1.1.204, 1.17.1.4 | 913848_._3_._peg_._146 and 913848_._3_._peg_._147 and 913848_._3_._peg_._148 | -
XMP:pyrophosphate phosphoribosyltransferase | PRPP + XAN => PPi + H+ + XMP | cytosol | 2.4.2.22, 2.4.2.8 | 913848_._3_._peg_._298 or 913848_._3_._peg_._1501 | -
IMP:diphosphate phospho-D-ribosyltransferase | PRPP + HYXN => PPi + H+ + IMP | cytosol | 2.4.2.8 | 913848_._3_._peg_._298 | -
AMP:diphosphate phospho-D-ribosyltransferase | PRPP + Adenine => PPi + AMP + H+ | cytosol | 2.4.2.7, 2.4.2.8 | 913848_._3_._peg_._907 | -
5-phosphoribosylamine:diphosphate phospho-alpha-D-ribosyltransferase (glutamate-amidating) | H2O + L-Glutamine + PRPP => PPi + L-Glutamate + H+ + 5-Phosphoribosylamine | cytosol | 2.4.2.14 | 913848_._3_._peg_._506 | -
5-Phospho-D-ribosylamine:glycine ligase (ADP-forming) | ATP + Glycine + 5-Phosphoribosylamine => ADP + Phosphate + H+ + GAR | cytosol | 6.3.4.13 | 913848_._3_._peg_._502 | -
1-(5-Phosphoribosyl)-5-amino-4-carboxyimidazole:L-aspartate ligase (ADP-forming) | ATP + L-Aspartate + 5'-Phosphoribosyl-4-carboxy-5-aminoimidazole => ADP + Phosphate + H+ + SAICAR | cytosol | 6.3.2.6 | 913848_._3_._peg_._510 or 913848_._3_._peg_._505 | -
ADPribose ribophosphohydrolase | H2O + ADPribose => AMP + 2 H+ + ribose-5-phosphate | cytosol | 3.6.1.-, 3.6.1.13, 3.6.1.21 | 913848_._3_._peg_._560 | -
ATP:deoxyadenosine 5'-phosphotransferase | ATP + Deoxyadenosine <=> ADP + H+ + dAMP | cytosol | 2.7.1.76 | (913848_._3_._peg_._293 or 913848_._3_._peg_._676) and (913848_._3_._peg_._293 or 913848_._3_._peg_._676) | -
ATP:dAMP phosphotransferase | ATP + H+ + dAMP <=> ADP + dADP | cytosol | 2.7.4.11, 2.7.4.3 | 913848_._3_._peg_._2338 | -
2'-Deoxyadenosine 5'-diphosphate:oxidized-thioredoxin 2'-oxidoreductase | ADP + trdrd => H2O + dADP + trdox | cytosol | 1.17.4.1 | 913848_._3_._peg_._189 and 913848_._3_._peg_._445 and 913848_._3_._peg_._446 | -
ATP:GTP 3'-diphosphotransferase | ATP + GTP <=> AMP + 2 H+ + Guanosine 5'-triphosphate,3'-diphosphate | cytosol | 2.7.6.5 | 913848_._3_._peg_._815 | -
ATP diphosphate-lyase (cyclizing; 3',5'-cyclic-AMP-forming) | ATP => PPi + H+ + cAMP | cytosol | 4.6.1.1 | 913848_._3_._peg_._951 or 913848_._3_._peg_._951 | -
ATP:adenosine 5'-phosphotransferase | ATP + Adenosine <=> ADP + AMP + H+ | cytosol | 2.7.1.20, 2.7.1.74 | 913848_._3_._peg_._1664 | -
2'-Deoxyguanosine 5'-diphosphate:oxidized-thioredoxin 2'-oxidoreductase | GDP + trdrd => H2O + dGDP + trdox | cytosol | 1.17.4.1 | 913848_._3_._peg_._189 and 913848_._3_._peg_._445 and 913848_._3_._peg_._446 | -
5-Hydroxyisourate amidohydrolase | H2O + 5-Hydroxyisourate => H+ + 5-Hydroxy-2-oxo-4-ureido-2,5-dihydro-1H-imidazole-5-carboxylate | cytosol | 3.5.2.17 | 913848_._3_._peg_._723 | -
rxn04457 | 5-Hydroxy-2-oxo-4-ureido-2,5-dihydro-1H-imidazole-5-carboxylate => CO2 + (R)-Allantoin | cytosol | - | - | -
2'-Deoxyadenosine 5'-triphosphate:oxydized-thioredoxin 2'-oxidoreductase | ATP + trdrd => H2O + dATP + trdox | cytosol | 1.17.4.2 | 913848_._3_._peg_._437 | -

Genes: 913848_._3_._peg_._298, 913848_._3_._peg_._1529, 913848_._3_._peg_._2459, 913848_._3_._peg_._1498, 913848_._3_._peg_._148, 913848_._3_._peg_._147, 913848_._3_._peg_._146, 913848_._3_._peg_._815, 913848_._3_._peg_._941, 913848_._3_._peg_._2338, 913848_._3_._peg_._437, 913848_._3_._peg_._293, 913848_._3_._peg_._676, 913848_._3_._peg_._2256, 913848_._3_._peg_._2257, 913848_._3_._peg_._907, 913848_._3_._peg_._506, 913848_._3_._peg_._1241, 913848_._3_._peg_._1737, 913848_._3_._peg_._510, 913848_._3_._peg_._505, 913848_._3_._peg_._1501, 913848_._3_._peg_._503, 913848_._3_._peg_._560, 913848_._3_._peg_._502, 913848_._3_._peg_._189, 913848_._3_._peg_._445, 913848_._3_._peg_._446, 913848_._3_._peg_._951, 913848_._3_._peg_._2000, 913848_._3_._peg_._507, 913848_._3_._peg_._508, 913848_._3_._peg_._509, 913848_._3_._peg_._1664, 913848_._3_._peg_._723, 913848_._3_._peg_._144, 913848_._3_._peg_._504

Subsystem: Purine metabolism